Cardiolipin Biosynthesis CL(14:1(11Z)/14:1(11Z)/14:1(9Z)/24:1(11Z)) (SMP0008494, PW009352)

Organism: Saccharomyces cerevisiae
Category: Metabolite Pathway / Metabolic

Summary:
The biosynthesis of cardiolipin (CL) begins in the endoplasmic reticulum. Glycerone phosphate interacts with an NADPH resulting in the release of NADP and glycerol 3-phosphate. Glycerol 3-phosphate reacts with glycerol-3-phosphate O-acyltransferase resulting in the release of 1-acyl-sn-glycerol 3-phosphate (lysophosphatidic acid or LysoPA). The resulting compound reacts with an acyl-CoA via lysophosphatidate acyltransferase, resulting in the release of a phosphatidic acid (PA or 1,2-diacyl-sn-glycerol 3-phosphate). Phosphatidic acid is transported to the mitochondrial outer membrane. Once in, it gets transported into the mitochondrial inner membrane. The phosphatidic acid reacts with cytidine triphosphate through a phosphatidate cytidyltransferase resulting in the release of a CDP-diacylglycerol (CDP-DG). The resulting compound reacts with a glycerol 3-phosphate through a CDP-diacylglycerol-glycerol-3-phosphate 3-phosphatidyltransferase resulting in the release of cytidine monophosphate and phosphatidylglycerophosphate (PGP). PGP reacts with phosphatidylglycerophosphatase GEP4 resulting in the release of phosphatidylglycerol (PG). PG reacts with a CDP-DG through a cardiolipin synthase resulting in the release of CL and cytidine monophosphate. Cardiolipin remodelling begins with the removal of an acyl chain to form 1-monolysocardiolipin (1-MLCL) via the lipase Cld1p. This is followed by the enzyme Taz1p transferring an acyl chain from a phospholipid (e.g. phosphatidylcholine) to reform cardiolipin.

Reactions:
1. Hydrogen Ion + Glycerone phosphate + NADPH => NADP + Glycerol 3-phosphate
2. (2E)-Hexadecenoyl-CoA + Glycerol 3-phosphate => Coenzyme A + 1-palmitoylglycerol 3-phosphate; catalyst: Glycerol-3-phosphate O-acyltransferase (GPT2, SCT1)
3. Palmityl-CoA + 1-palmitoylglycerol 3-phosphate => Coenzyme A + PA(14:1(11Z)/14:1(11Z)); catalyst: oleoyl-CoA: lysophosphatidate acyltransferase (LOA1, ALE1, TGL4, SLC1, TGL5)
4. Transport: PA(14:1(11Z)/14:1(11Z)) [Mitochondrial Outer Membrane] => PA(14:1(11Z)/14:1(11Z)) [Inner Membrane]; transporter: Ups1/Mdm35p heterodimer (UPS1, MDM35)
5. Transport: PA(14:1(11Z)/14:1(11Z)) [Endoplasmic Reticulum] => PA(14:1(11Z)/14:1(11Z)) [Mitochondrial Outer Membrane]; transporter: ERMES COMPLEX (MMM1, MDM12, MDM10, MDM34)
6. Cytidine triphosphate + PA(14:1(11Z)/14:1(11Z)) + Hydrogen Ion => Pyrophosphate + CDP-DG(14:1(11Z)/14:1(11Z)); catalyst: Phosphatidate cytidylyltransferase (CDS1, TAM41); EC 2.7.7.41
7. CDP-DG(14:1(11Z)/14:1(11Z)) + Glycerol 3-phosphate => Cytidine monophosphate + PGP(16:0/16:0) + Hydrogen Ion; catalyst: CDP-diacylglycerol--glycerol-3-phosphate 3-phosphatidyltransferase (PGS1); EC 2.7.8.5
8. Water + PGP(16:0/16:0) => PG(16:0/16:0) + Phosphate; catalyst: Phosphatidylglycerophosphatase GEP4, mitochondrial (GEP4); EC 3.1.3.27
9. PG(16:0/16:0) + CDP-DG(14:1(9Z)/24:1(11Z)) => Cytidine monophosphate + Hydrogen Ion + CL(14:1(11Z)/14:1(11Z)/14:1(9Z)/24:1(11Z)); catalyst: Cardiolipin synthase (CMP-forming) (CRD1); EC 2.7.8.41
10. CL(14:1(11Z)/14:1(11Z)/14:1(9Z)/24:1(11Z)) => CL(14:1(11Z)/14:1(11Z)/14:1(9Z)/24:1(11Z)) (the change is not specified)
11. CL(14:1(11Z)/14:1(11Z)/14:1(9Z)/24:1(11Z)) => 1-MLCL(0:0/16:0/16:0/16:0); catalyst: lipase Cldp1 (CENPK1137D_3078)
12. 1-MLCL(0:0/16:0/16:0/16:0) => 2-MLCL(16:0/16:0/16:0/0:0)
13. 2-MLCL(16:0/16:0/16:0/0:0) => 2-MLCL(16:0/16:0/16:0/0:0) (the change is not specified)
14. 2-MLCL(16:0/16:0/16:0/0:0) => CL(14:1(11Z)/14:1(11Z)/14:1(9Z)/24:1(11Z)); catalyst: transacylase Taz1p (CENPK1137D_1833)

Proteins:
Glycerol-3-phosphate O-acyltransferase 2 (GPT2, P36148); Glycerol-3-phosphate O-acyltransferase 1 (SCT1, P32784); acyl-CoA:lyso-phospholipid acyltransferase (ALE1, Q08548); Probable 1-acyl-sn-glycerol-3-phosphate acyltransferase (SLC1, P33333); Lipase 4 (TGL4, P36165); Lysophosphatidic acid:oleoyl-CoA acyltransferase 1 (LOA1, Q06508); Lipase 5 (TGL5, Q12043); CDP-diacylglycerol--glycerol-3-phosphate 3-phosphatidyltransferase (PGS1, P25578); Phosphatidate cytidylyltransferase, mitochondrial (TAM41, P53230); Phosphatidylglycerophosphatase GEP4, mitochondrial (GEP4, P38812); Protein UPS1, mitochondrial (UPS1, Q05776); Mitochondrial distribution and morphology protein 34 (MDM34, P53083); Phosphatidate cytidylyltransferase (CDS1, P38221); Mitochondrial distribution and morphology protein 35 (MDM35, O60200); Maintenance of mitochondrial morphology protein 1 (MMM1, P41800); Mitochondrial distribution and morphology protein 10 (MDM10, P18409); Mitochondrial distribution and morphology protein 12 (MDM12, Q92328); Cardiolipin synthase (CMP-forming) (CRD1, Q07560); lipase Cldp1 (CENPK1137D_3078, N1P9W4); transacylase Taz1p (CENPK1137D_1833, N1NWI7)

Metabolites:
(2E)-Hexadecenoyl-CoA; 1-MLCL(0:0/16:0/16:0/16:0); 1-palmitoylglycerol 3-phosphate; 2-MLCL(16:0/16:0/16:0/0:0); CDP-DG(14:1(11Z)/14:1(11Z)); CDP-DG(14:1(9Z)/24:1(11Z)); CL(14:1(11Z)/14:1(11Z)/14:1(9Z)/24:1(11Z)); Coenzyme A; Cytidine monophosphate; Cytidine triphosphate; Glycerol 3-phosphate; Glycerone phosphate; Hydrogen Ion; NADP; NADPH; PA(14:1(11Z)/14:1(11Z)); PG(16:0/16:0); PGP(16:0/16:0); Palmityl-CoA; Phosphate; Pyrophosphate; Water

References:
PMID 8196651, PMID 7961476, PMID 15210723, PMID 7476212, PMID 8789261, PMID 9169874, PMID 11544256, PMID 8196765, PMID 24374639, PMID 7608137, PMID 1332308, PMID 8972579, PMID 8203164